One subsystem of iJO1366_Shen2013 (zakandrewking/hindsight), a genome-scale metabolic model of Escherichia coli str. K-12 substr. MG1655: 6 reactions.

Boundary reactions, cytosol, leaves the system: P-Cresol; 5'-deoxyribose; Aminoacetaldehyde; S-Adenosyl-4-methylthio-2-oxobutanoate; (2R,4S)-2-methyl-2,3,3,4-tetrahydroxytetrahydrofuran; Oxamate.

Subsystem: Intracellular demand